Arginine and proline metabolism in Bacillus thuringiensis MC28
Subsystem of Path2Models BMID000000142330, a genome-scale metabolic model of Bacillus thuringiensis MC28. It holds 51 reactions and 53 genes.
The model assigns no subsystems; reactions are grouped by the KEGG pathway of their KEGG reaction, so a group may be only a fragment of its pathway. Arrows are two-way because the pipeline did not curate directions.

reaction | equation | compartment | EC | gene rule | PMID
L-Glutamate:ammonia ligase (ADP-forming) | H(+) + L-glutamine zwitterion + ADP + phosphate <-> NH4(+) + ATP + L-glutamate | intracellular | 6.3.1.2 | MC28_2864 or MC28_5224 | -
L-glutamate:NAD+ oxidoreductase (deaminating) | H2O + NAD(+) + L-glutamate <-> H(+) + NADH(2-) + NH4(+) + 2-oxoglutarate | intracellular | 1.4.1.2, 1.4.1.3, 1.4.1.4 | MC28_0586 or MC28_0725 or MC28_0779 or MC28_5254 | -
L-Ornithine:2-oxo-acid aminotransferase | L-ornithinium(1+) + 2-oxoglutarate <-> L-glutamic 5-semialdehyde zwitterion + L-glutamate | intracellular | 2.6.1.13 | MC28_0369 | -
L-Glutamate 5-semialdehyde:NAD+ oxidoreductase | H2O + L-glutamic 5-semialdehyde zwitterion + NAD(+) <-> 2 H(+) + NADH(2-) + L-glutamate | intracellular | 1.5.1.12 | MC28_5024 | -
L-Glutamine amidohydrolase | H2O + L-glutamine zwitterion <-> NH4(+) + L-glutamate | intracellular | 1.4.1.13, 1.4.7.1, 3.5.1.2, 3.5.1.38, 4.3.3.6, 6.3.5.4, 6.3.5.5 | MC28_5224 or MC28_2864 | -
(S)-1-pyrroline-5-carboxylate:NAD+ oxidoreductase | 2 H2O + (S)-1-pyrroline-5-carboxylate + NAD(+) <-> H(+) + NADH(2-) + L-glutamate | intracellular | 1.5.1.-, 1.5.1.12 | MC28_5024 | -
(S)-1-pyrroline-5-carboxylate:NADP+ oxidoreductase | 2 H2O + (S)-1-pyrroline-5-carboxylate + NADP(+) <-> H(+) + NADPH + L-glutamate | intracellular | 1.5.1.12 | MC28_5024 | -
acetyl-CoA:L-glutamate N-acetyltransferase | H(+) + CoA + N-acetyl-L-glutamate(2-) <-> acetyl-CoA(4-) + L-glutamate | intracellular | 2.1.4.1, 2.3.1.1 | MC28_0107 or MC28_3423 | -
acetyl-CoA:putrescine N-acetyltransferase | H(+) + N-acetylputrescinium + CoA <-> putrescine + acetyl-CoA(4-) | intracellular | 2.3.1.57 | MC28_1244 or MC28_1876 or MC28_4343 | -
S-adenosylmethioninamine:putrescine 3-aminopropyltransferase | H(+) + spermidine(3+) + 5'-S-methyl-5'-thioadenosine <-> putrescine + S-adenosylmethioninaminium | intracellular | 2.5.1.16 | MC28_4446 or MC28_4604 | -
S-adenosyl-L-methionine carboxy-lyase [(5-deoxy-5-adenosyl)(3-aminopropyl)methylsulfonium-forming] | H(+) + S-adenosyl-L-methionine <-> CO(2) + S-adenosylmethioninaminium | intracellular | 4.1.1.50 | MC28_3860 or MC28_4447 | -
S-adenosylmethioninamine:spermidine 3-aminopropyltransferase | H(+) + 5'-S-methyl-5'-thioadenosine + spermine(4+) <-> spermidine(3+) + S-adenosylmethioninaminium | intracellular | 2.5.1.16, 2.5.1.22 | MC28_4446 or MC28_4604 | -
ATP:carbamate phosphotransferase | 2 H(+) + carbamoyl phosphate(2-) + ADP <-> CO(2) + NH4(+) + ATP | intracellular | 2.7.2.2 | MC28_5090 | -
L-Proline,2-oxoglutarate:oxygen oxidoreductase (4-hydroxylating) | CO(2) + succinate(2-) + trans-4-hydroxy-L-proline zwitterion <-> L-proline + 2-oxoglutarate + dioxygen | intracellular | 1.14.11.-, 1.14.11.2, 1.14.11.29 | MC28_3528 | -
L-erythro-4-hydroxyglutamate:2-oxoglutarate aminotransferase | 2-oxoglutarate + 4-hydroxy-L-glutamate(1-) <-> L-glutamate + D-4-hydroxy-2-oxoglutarate | intracellular | 2.6.1.1, 2.6.1.23 | MC28_0779 or MC28_1430 or MC28_4467 | -
D-Aspartate:2-oxoglutarate aminotransferase | 4-hydroxy-L-glutamate(1-) + oxaloacetate <-> D-4-hydroxy-2-oxoglutarate + D-aspartate(1-) | intracellular | 2.6.1.21 | MC28_1430 or MC28_4467 or MC28_0779 | -
N2-Acetyl-L-ornithine:L-glutamate N-acetyltransferase | L-ornithinium(1+) + N-acetyl-L-glutamate(2-) <-> N(2)-acetyl-L-ornithine zwitterion + L-glutamate | intracellular | 2.3.1.35 | MC28_3423 or MC28_1467 or MC28_5220 | -
N2-Acetyl-L-ornithine amidohydrolase | H2O + N(2)-acetyl-L-ornithine zwitterion <-> L-ornithinium(1+) + acetate | intracellular | 3.5.1.14, 3.5.1.16 | MC28_1467 or MC28_5220 or MC28_3423 | -
Carbamoyl-phosphate:L-ornithine carbamoyltransferase | H(+) + L-citrulline zwitterion + phosphate <-> L-ornithinium(1+) + carbamoyl phosphate(2-) | intracellular | 2.1.3.3 | MC28_3420 or MC28_5088 | -
L-Arginine amidinohydrolase | H2O + L-argininium(1+) <-> L-ornithinium(1+) + urea | intracellular | 3.5.3.1 | MC28_4865 | -
L-ornithine ammonia-lyase (cyclizing; L-proline-forming) | L-ornithinium(1+) <-> L-proline + NH4(+) | intracellular | 4.3.1.12 | MC28_0162 | -
4-Guanidinobutanamide amidohydrolase | H2O + 4-guanidiniumylbutanamide(1+) <-> 4-guanidinobutanoic acid zwitterion + NH4(+) | intracellular | 3.5.1.4 | MC28_1129 or MC28_1282 or MC28_1792 | -
Agmatine iminohydrolase | H2O + agmatinium(2+) <-> N-carbamoylputrescinium(1+) + NH4(+) | intracellular | 3.5.3.12 | MC28_2638 or MC28_2644 | -
R07415 | gamma-L-glutamylputrescinium(1+) + H2O + dioxygen <-> gamma-glutamyl-gamma-aminobutyraldehyde + NH4(+) + hydrogen peroxide | intracellular | 1.4.3.- | MC28_2420 | -
N-Acetylputrescine:oxygen oxidoreductase(deaminating)(flavin-containing) | H(+) + NH4(+) + 4-acetamidobutanal + hydrogen peroxide <-> H(+) + N-acetylputrescinium + H2O + dioxygen | intracellular | 1.4.3.4 | MC28_1134 or MC28_1240 or MC28_C051 | -
N-Acetylputrescine acetylhydrolase | putrescine + acetate <-> N-acetylputrescinium + H2O | intracellular | 3.5.1.62 | MC28_1244 or MC28_1876 or MC28_4343 | -
L-Arginine,NADPH:oxygen oxidoreductase (N-(omega)-hydroxyarginine-forming) | H(+) + dioxygen + NADPH + L-argininium(1+) <-> H(+) + N(omega)-hydroxyarginine + H2O + NADP(+) | intracellular | 1.14.13.165, 1.14.13.39 | MC28_4678 | -
N-acetyl-L-glutamate-5-semialdehyde:NADP+ 5-oxidoreductase (phosphrylating) | H(+) + N-acetyl-L-gamma-glutamyl phosphate(3-) + NADPH <-> 2-acetamido-5-oxopentanoate + NADP(+) + phosphate | intracellular | 1.2.1.38 | MC28_3424 | -
L-Proline:NADP+ 5-oxidoreductase | 2 H(+) + (S)-1-pyrroline-5-carboxylate + NADPH <-> L-proline + NADP(+) | intracellular | 1.5.1.2 | MC28_2181 or MC28_3428 or MC28_4897 or MC28_4277 | -
trans-4-Hydroxy-L-proline:NADP+ 5-oxidoreductase | H(+) + H(+) + NADPH + 1-pyrroline-3-hydroxy-5-carboxylate <-> NADP(+) + trans-4-hydroxy-L-proline zwitterion | intracellular | 1.5.1.12, 1.5.1.2 | MC28_2181 or MC28_3428 or MC28_4897 | -
trans-4-Hydroxy-L-proline:NAD+ 5-oxidoreductase | H(+) + H(+) + NADH(2-) + 1-pyrroline-3-hydroxy-5-carboxylate <-> NAD(+) + trans-4-hydroxy-L-proline zwitterion | intracellular | 1.5.1.12, 1.5.1.2 | MC28_2181 or MC28_3428 or MC28_4897 | -
trans-4-Hydroxy-L-proline:(acceptor) oxidoreductase | H(+) + FADH2 + 1-pyrroline-3-hydroxy-5-carboxylate <-> trans-4-hydroxy-L-proline zwitterion + FAD | intracellular | 1.5.-.-, 1.5.1.12, 1.5.99.8 | MC28_2181 or MC28_3428 or MC28_4897 | -
L-Proline:NAD+ 5-oxidoreductase | H(+) + H(+) + NADH(2-) + (S)-1-pyrroline-5-carboxylate <-> L-proline + NAD(+) | intracellular | 1.5.1.2, 1.5.99.8 | MC28_2181 or MC28_3428 or MC28_4897 or MC28_4277 | -
L-1-Pyrroline-3-hydroxy-5-carboxylate:NAD+ oxidoreductase | 2 H2O + NAD(+) + 1-pyrroline-3-hydroxy-5-carboxylate <-> H(+) + NADH(2-) + 4-hydroxy-L-glutamate(1-) | intracellular | 1.5.1.-, 1.5.1.12 | MC28_5024 | -
L-1-Pyrroline-3-hydroxy-5-carboxylate:NADP+ oxidoreductase | 2 H2O + NADP(+) + 1-pyrroline-3-hydroxy-5-carboxylate <-> H(+) + 4-hydroxy-L-glutamate(1-) + NADPH | intracellular | 1.5.1.12 | MC28_5024 | -
L-erythro-4-Hydroxyglutamate:NAD+ oxidoreductase | H2O + L-4-hydroxyglutamate semialdehyde + NAD(+) <-> 2 H(+) + NADH(2-) + 4-hydroxy-L-glutamate(1-) | intracellular | 1.5.1.12, 1.5.99.8 | MC28_5024 or MC28_4277 | -
L-proline:(acceptor) oxidoreductase | H(+) + AH2 + (S)-1-pyrroline-5-carboxylate <-> L-proline + an oxidized electron acceptor | intracellular | 1.5.99.8 | MC28_4277 or MC28_2181 or MC28_3428 or MC28_4897 | -
R00135 | H2O + a peptide <-> L-proline + a peptide | intracellular | 3.4.11.5 | MC28_1395 or MC28_3946 | -
N-(omega)-Hydroxyarginine,NADPH:oxygen oxidoreductase (nitric-oxide-forming) | H(+) + 2 H2O + 2 L-citrulline zwitterion + 2 nitric oxide + NADP(+) <-> 2 H(+) + 2 N(omega)-hydroxyarginine + 2 dioxygen + NADPH | intracellular | 1.14.13.165, 1.14.13.39 | MC28_4678 | -
L-Arginine,NADPH:oxygen oxidoreductase (nitric-oxide-forming) | 4 H2O + 2 L-citrulline zwitterion + 2 nitric oxide + 3 NADP(+) <-> H(+) + 4 dioxygen + 3 NADPH + 2 L-argininium(1+) | intracellular | 1.14.13.165, 1.14.13.39 | MC28_4678 or MC28_5087 | -
2-(Nomega-L-arginino)succinate arginine-lyase (fumarate-forming) | L-argininium(1+) + fumarate(2-) <-> (N(omega)-L-arginino)succinate(1-) | intracellular | 4.3.2.1 | MC28_2698 or MC28_3907 | -
L-Citrulline:L-aspartate ligase (AMP-forming) | H(+) + diphosphate(3-) + AMP + (N(omega)-L-arginino)succinate(1-) <-> L-citrulline zwitterion + ATP + L-aspartate(1-) | intracellular | 6.3.4.5 | MC28_3908 | -
L-Arginine iminohydrolase | H2O + L-argininium(1+) <-> NH4(+) + L-citrulline zwitterion | intracellular | 3.5.3.15, 3.5.3.6 | MC28_5087 or MC28_4678 | -
N-acetyl-L-citrulline amidohydrolase | H2O + N-acetyl-L-citrullinate <-> L-citrulline zwitterion + acetate | intracellular | 3.5.1.16, 3.5.1.- | MC28_1467 or MC28_5220 | -
L-Glutamate:NADP+ oxidoreductase (deaminating) | H2O + NADP(+) + L-glutamate <-> H(+) + NH4(+) + 2-oxoglutarate + NADPH | intracellular | 1.4.1.13, 1.4.1.2, 1.4.1.3, 1.4.1.4 | MC28_0586 or MC28_0725 or MC28_0779 or MC28_5254 | -
putrescine:2-oxoglutarate aminotransferase | putrescine + 2-oxoglutarate <-> 4-ammoniobutanal + L-glutamate | intracellular | 2.6.1.29, 2.6.1.82 | MC28_0591 | -
ATP:L-glutamate 5-phosphotransferase | ATP + L-glutamate <-> L-gamma-glutamyl phosphate(2-) + ADP | intracellular | 2.7.2.11 | MC28_2180 | -
L-glutamate-5-semialdehyde:NADP+ 5-oxidoreductase (phosphorylating) | H(+) + L-gamma-glutamyl phosphate(2-) + NADPH <-> L-glutamic 5-semialdehyde zwitterion + NADP(+) + phosphate | intracellular | 1.2.1.41 | MC28_2179 | -
Carbon-dioxide:ammonia ligase (ADP-forming,carbamate-phosphorylating) | 3 H(+) + carbamoyl phosphate(2-) + 2 ADP + phosphate <-> CO(2) + NH4(+) + H2O + 2 ATP | intracellular | 6.3.4.16 | MC28_5090 | -
Agmatine amidinohydrolase | H2O + agmatinium(2+) <-> urea + putrescine | intracellular | 3.5.3.11 | MC28_4603 | -
ATP:N-acetyl-L-glutamate 5-phosphotransferase | ATP + N-acetyl-L-glutamate(2-) <-> N-acetyl-L-gamma-glutamyl phosphate(3-) + ADP | intracellular | 2.7.2.8 | MC28_3422 | -